One subsystem of AGORA2 Staphylococcus aureus M0240, a genome-scale metabolic model of Staphylococcus aureus M0240, version 2.01: 24 reactions and 12 genes.

reaction | equation | compartment | EC | gene rule | PMID
Hydroxybenzoate octaprenyltransferase | 4-hydroxybenzoate + all-trans-Octaprenyl diphosphate => 3-Octaprenyl-4-hydroxybenzoate + Diphosphate | cytosol | 2.5.1.39 | - | -
Octaprenyl-hydroxybenzoate decarboxylase | 3-Octaprenyl-4-hydroxybenzoate + H+ => 2-Octaprenylphenol + CO2 | cytosol | 4.1.1.- | - | -
2-Octaprenylphenol hydroxylase (anaerobic) | 2-Octaprenylphenol + 2 ATP + 3 H2O + NAD+ => 2-Octaprenyl-6-hydroxyphenol + 2 ADP + 3 H+ + NADH + 2 phosphate | cytosol | - | - | -
2-octaprenyl-6-hydroxyphenol methylase | 2-Octaprenyl-6-hydroxyphenol + S-Adenosyl-L-methionine => 2-Octaprenyl-6-methoxyphenol + S-Adenosyl-L-homocysteine + H+ | cytosol | 2.1.1.222, 2.1.1.64 | - | -
2-octaprenyl-6-methoxyphenol hydroxylase (anaerobic) | 2-Octaprenyl-6-methoxyphenol + 2 ATP + 3 H2O + NAD+ => 2-Octaprenyl-6-methoxy-1,4-benzoquinol + 2 ADP + 3 H+ + NADH + 2 phosphate | cytosol | 1.14.13.- | - | -
2-Octaprenyl-6-methoxy-benzoquinol methylase | 2-Octaprenyl-6-methoxy-1,4-benzoquinol + S-Adenosyl-L-methionine => 2-Octaprenyl-3-methyl-6-methoxy- 1,4-benzoquinol + S-Adenosyl-L-homocysteine + H+ | cytosol | 2.1.1.201 | - | -
2-Octaprenyl-3-methyl-6-methoxy-1,4-benzoquinol hydroxylase (anaerobic) | 2-Octaprenyl-3-methyl-6-methoxy- 1,4-benzoquinol + 2 ATP + 3 H2O + NAD+ => 2-Octaprenyl-3-methyl-5-hydroxy-6-methoxy-1,4-benzoquinol + 2 ADP + 3 H+ + NADH + 2 phosphate | cytosol | 1.14.13.- | - | -
3-Dimethylubiquinonol 3-methyltransferase | 2-Octaprenyl-3-methyl-5-hydroxy-6-methoxy-1,4-benzoquinol + S-Adenosyl-L-methionine => S-Adenosyl-L-homocysteine + H+ + Ubiquinol-8 | cytosol | 2.1.1.64 | - | -
S-adenosylmethione,2-demthylmenaquinone methyltransferase (menaquinone 7) | S-Adenosyl-L-homocysteine + Menaquinol 7 + NADP+ => 2-Demethylmenaquinone 7 + S-Adenosyl-L-methionine + NADPH | cytosol | - | - | -
1,4-dihydroxy-2-naphthoate polyprenyltransferase | 2-Demethylmenaquinone 7 + CO2 + NADH + Diphosphate => 1,4-Dihydroxy-2-naphthoate + all-trans-Heptaprenyl diphosphate + NAD+ | cytosol | 2.5.1.74 | - | -
1,4-dihydroxy-2-naphthoate octaprenyltransferase | 1,4-Dihydroxy-2-naphthoate + all-trans-Octaprenyl diphosphate => 2-Demethylmenaquinone 8 + CO2 + H+ + Diphosphate | cytosol | - | 1224923.3.918.peg | -
S-adenosylmethione:2-demthylmenaquinone methyltransferase (menaquinone 8) | 2-Demethylmenaquinone 8 + S-Adenosyl-L-methionine <=> S-Adenosyl-L-homocysteine + H+ + Menaquinone 8 | cytosol | - | 1224923.3.163.peg or 1224923.3.1367.peg | -
1,4-dihydroxy-2-naphthoate octaprenyltransferase | 1,4-Dihydroxy-2-naphthoate + H+ + all-trans-Octaprenyl diphosphate => 2-Demethylmenaquinol 8 + CO2 + Diphosphate | cytosol | 2.5.1.74 | - | -
S-adenosylmethione:2-demthylmenaquinole methyltransferase (menaquinone 8) | 2-Demethylmenaquinol 8 + S-Adenosyl-L-methionine => S-Adenosyl-L-homocysteine + H+ + Menaquinol 8 | cytosol | 2.1.1.163 | - | -
2 succinyl 6 hydroxy 2 4 cyclohexadiene 1 carboxylate synthase | 2-Oxoglutarate + H+ + Isochorismate <=> 2-Succinyl-6-hydroxy-2,4-cyclohexadiene-1-carboxylate + CO2 + Pyruvate | cytosol | 4.2.99.20, 2.2.1.9 | - | -
O-succinylbenzoate-CoA synthase | 2-Succinyl-6-hydroxy-2,4-cyclohexadiene-1-carboxylate => H2O + o-Succinylbenzoate | cytosol | 4.2.1.- | 1224923.3.1693.peg | -
o-succinylbenzoate-CoA ligase | ATP + CoA + o-Succinylbenzoate => AMP + Diphosphate + O-Succinylbenzoyl-CoA | cytosol | 6.2.1.26 | 1224923.3.1694.peg | -
1,4-dihydroxy-2-naphthoyl-CoA synthase | H+ + O-Succinylbenzoyl-CoA => 1,4-Dihydroxy-2-naphthoyl-CoA + H2O | cytosol | - | B956_RS12485 | -
1,4-dihydroxy-2-naphthoyl-CoA hydrolase | 1,4-Dihydroxy-2-naphthoyl-CoA + H2O => CoA + 1,4-Dihydroxy-2-naphthoate + H+ | cytosol | - | 1224923.3.822.peg | -
naphthoate synthase | O-Succinylbenzoyl-CoA => CoA + 1,4-Dihydroxy-2-naphthoate | cytosol | 4.1.3.36 | 1224923.3.922.peg | -
4-hydroxybenzoate:pyruvate ligase, reversible | 4-hydroxybenzoate + Pyruvate <=> chorismate | cytosol | - | - | -
isochorismate synthase | chorismate <=> Isochorismate | cytosol | 5.4.99.6 | 1224923.3.919.peg | -
2-succinyl-5-enolpyruvyl-6-hydroxy-3-cyclohexene-1-carboxylic-acid synthase | 2-Oxoglutarate + H+ + Isochorismate => 2-Succinyl-5-enolpyruvyl-6-hydroxy-3-cyclohexene-1-carboxylate + CO2 | cytosol | 2.2.1.9 | 1224923.3.920.peg | -
2-succinyl-6-hydroxy-2,4-cyclohexadiene-1-carboxylate synthase | 2-Succinyl-5-enolpyruvyl-6-hydroxy-3-cyclohexene-1-carboxylate => 2-Succinyl-6-hydroxy-2,4-cyclohexadiene-1-carboxylate + Pyruvate | cytosol | 4.2.99.20 | 1224923.3.921.peg or 1224923.3.1229.peg | -

Genes: 1224923.3.163.peg, 1224923.3.1367.peg, 1224923.3.918.peg, B956_RS12485, 1224923.3.919.peg, 1224923.3.822.peg, 1224923.3.922.peg, 1224923.3.920.peg, 1224923.3.921.peg, 1224923.3.1229.peg, 1224923.3.1694.peg, 1224923.3.1693.peg

Subsystem: Ubiquinone and other terpenoid-quinone biosynthesis